Model Exported from COBRA Toolbox (emilpaulitz/PCM): Phenylalanine, tyrosine and tryptophan biosynthesis
Organism: an organism or community that the file does not name
41 reactions and 19 genes.

1. AGN dehydratase, EC 4.2.1.91
   H+, proton + Arogenate + 1.70005 prot_G00405 => H2O, water + CO2, carbon dioxide + Phenylalanine  (chloroplast)
   Genes: ATKyr_1_1G17080
   Rhea 12536, 12537; KEGG R00691; MetaNetX MNXR95958

2. chorismate pyruvate-lyase (amino-accepting; anthranilate-forming) (reversible), EC 4.1.3.27
   H2O, water + Pyruvate + H+, proton + Anthranilate + 12.147 prot_G01555 => Chorismate + Ammonia  (chloroplast)
   Genes: ATKyr_1_5G56670
   KEGG R00985; MetaNetX MNXR152986

3. chorismate pyruvate-lyase (amino-accepting; anthranilate-forming), EC 4.1.3.27
   Chorismate + Ammonia + 12.147 prot_G01555 => H2O, water + Pyruvate + H+, proton + Anthranilate  (chloroplast)
   Genes: ATKyr_1_5G56670
   KEGG R00985; MetaNetX MNXR152986

4. prephenate hydro-lyase (decarboxylating; phenylpyruvate-forming) (reversible), EC 4.2.1.91, 4.2.1.51
   H2O, water + Phenylpyruvate + CO2, carbon dioxide + 1.70005 prot_G00405 => H+, proton + Prephenate  (chloroplast)
   Genes: ATKyr_1_1G17080
   Rhea 21648, 21649; KEGG R01373; MetaNetX MNXR151441

5. AGN dehydratase, EC 4.2.1.91
   H+, proton + Arogenate + 1.75173 prot_G00559 => H2O, water + CO2, carbon dioxide + Phenylalanine  (chloroplast)
   Genes: ATKyr_1_2G28540
   Rhea 12536, 12537; KEGG R00691; MetaNetX MNXR95958

6. prephenate hydro-lyase (decarboxylating; phenylpyruvate-forming) (reversible), EC 4.2.1.91, 4.2.1.51
   H2O, water + Phenylpyruvate + CO2, carbon dioxide + 1.75173 prot_G00559 => H+, proton + Prephenate  (chloroplast)
   Genes: ATKyr_1_2G28540
   Rhea 21648, 21649; KEGG R01373; MetaNetX MNXR151441

7. AGN dehydratase, EC 4.2.1.91
   H+, proton + Arogenate + 1.6036 prot_G00703 => H2O, water + CO2, carbon dioxide + Phenylalanine  (chloroplast)
   Genes: ATKyr_1_3G16940
   Rhea 12536, 12537; KEGG R00691; MetaNetX MNXR95958

8. prephenate hydro-lyase (decarboxylating; phenylpyruvate-forming) (reversible), EC 4.2.1.91, 4.2.1.51
   H2O, water + Phenylpyruvate + CO2, carbon dioxide + 1.6036 prot_G00703 => H+, proton + Prephenate  (chloroplast)
   Genes: ATKyr_1_3G16940
   Rhea 21648, 21649; KEGG R01373; MetaNetX MNXR151441

9. AGN dehydratase, EC 4.2.1.91
   H+, proton + Arogenate + 1.74148 prot_G01452 => H2O, water + CO2, carbon dioxide + Phenylalanine  (chloroplast)
   Genes: ATKyr_1_5G29430
   Rhea 12536, 12537; KEGG R00691; MetaNetX MNXR95958

10. prephenate hydro-lyase (decarboxylating; phenylpyruvate-forming) (reversible), EC 4.2.1.91, 4.2.1.51
   H2O, water + Phenylpyruvate + CO2, carbon dioxide + 1.74148 prot_G01452 => H+, proton + Prephenate  (chloroplast)
   Genes: ATKyr_1_5G29430
   Rhea 21648, 21649; KEGG R01373; MetaNetX MNXR151441

11. prephenate hydro-lyase (decarboxylating; phenylpyruvate-forming), EC 4.2.1.91, 4.2.1.51
   H+, proton + Prephenate + 64.8142 prot_G00405 => H2O, water + Phenylpyruvate + CO2, carbon dioxide  (chloroplast)
   Genes: ATKyr_1_1G17080
   Rhea 21648, 21649; KEGG R01373; MetaNetX MNXR151441

12. L-Phenylalanine:2-oxoglutarate aminotransferase (reversible), EC 2.6.1.1, 2.6.1.9
   Glutamate + Phenylpyruvate + 0.0205236 prot_G00494 => alpha-Ketoglutarate, 2-Oxoglutarate + Phenylalanine  (chloroplast)
   Genes: ATKyr_1_2G23420
   Rhea 25152, 25153; KEGG R00694; MetaNetX MNXR126234

13. L-Phenylalanine:2-oxoglutarate aminotransferase, EC 2.6.1.1, 2.6.1.9
   alpha-Ketoglutarate, 2-Oxoglutarate + Phenylalanine + 0.0205236 prot_G00494 => Glutamate + Phenylpyruvate  (chloroplast)
   Genes: ATKyr_1_2G23420
   Rhea 25152, 25153; KEGG R00694; MetaNetX MNXR126234

14. L-Phenylalanine:2-oxoglutarate aminotransferase (reversible), EC 2.6.1.1, 2.6.1.9
   Glutamate + Phenylpyruvate + 0.0206248 prot_G01127 => alpha-Ketoglutarate, 2-Oxoglutarate + Phenylalanine  (chloroplast)
   Genes: ATKyr_1_4G39250
   Rhea 25152, 25153; KEGG R00694; MetaNetX MNXR126234

15. L-Phenylalanine:2-oxoglutarate aminotransferase, EC 2.6.1.1, 2.6.1.9
   alpha-Ketoglutarate, 2-Oxoglutarate + Phenylalanine + 0.0206248 prot_G01127 => Glutamate + Phenylpyruvate  (chloroplast)
   Genes: ATKyr_1_4G39250
   Rhea 25152, 25153; KEGG R00694; MetaNetX MNXR126234

16. L-arogenate:2-oxoglutarate aminotransferase (reversible), EC 2.6.1.79
   Glutamate + Prephenate + 0.196343 prot_G00494 => alpha-Ketoglutarate, 2-Oxoglutarate + Arogenate  (chloroplast)
   Genes: ATKyr_1_2G23420
   Rhea 22880, 22881; KEGG R07276; MetaNetX MNXR149850

17. L-arogenate:2-oxoglutarate aminotransferase, EC 2.6.1.79
   alpha-Ketoglutarate, 2-Oxoglutarate + Arogenate + 0.0589028 prot_G00494 => Glutamate + Prephenate  (chloroplast)
   Genes: ATKyr_1_2G23420
   Rhea 22880, 22881; KEGG R07276; MetaNetX MNXR149850

18. prephenate hydro-lyase (decarboxylating; phenylpyruvate-forming), EC 4.2.1.91, 4.2.1.51
   H+, proton + Prephenate + 66.7847 prot_G00559 => H2O, water + Phenylpyruvate + CO2, carbon dioxide  (chloroplast)
   Genes: ATKyr_1_2G28540
   Rhea 21648, 21649; KEGG R01373; MetaNetX MNXR151441

19. prephenate hydro-lyase (decarboxylating; phenylpyruvate-forming), EC 4.2.1.91, 4.2.1.51
   H+, proton + Prephenate + 61.1372 prot_G00703 => H2O, water + Phenylpyruvate + CO2, carbon dioxide  (chloroplast)
   Genes: ATKyr_1_3G16940
   Rhea 21648, 21649; KEGG R01373; MetaNetX MNXR151441

20. prephenate hydro-lyase (decarboxylating; phenylpyruvate-forming), EC 4.2.1.91, 4.2.1.51
   H+, proton + Prephenate + 66.3941 prot_G01452 => H2O, water + Phenylpyruvate + CO2, carbon dioxide  (chloroplast)
   Genes: ATKyr_1_5G29430
   Rhea 21648, 21649; KEGG R01373; MetaNetX MNXR151441

21. Chorismate pyruvatemutase (reversible), EC 5.4.99.5
   Prephenate + 9.50889e-05 prot_G00680 => Chorismate  (chloroplast)
   Genes: ATKyr_1_3G38160
   Rhea 13897, 13898; KEGG R01715; MetaNetX MNXR153200

22. Chorismate pyruvate-lyase (amino-accepting), EC 4.1.3.27
   Glutamine + Chorismate + 28.0431 prot_G00589 + 26.2926 prot_G00938 + 12.147 prot_G01555 => Pyruvate + Glutamate + H+, proton + Anthranilate  (chloroplast)
   Genes: ATKyr_1_2G30290 and ATKyr_1_3G51030 and ATKyr_1_5G56670
   Rhea 21732, 21733; KEGG R00986; MetaNetX MNXR95843
   Note: GPR curated from Uniprot stating that this enzyme is aheterotetramer, and a phylogenetic tree from an MSA of allgenes from KEGG associated to this reaction to find out whichof the genes not manually curated in Uniprot is an isoform ofwhich manually curated subunit.

23. prephenate:NADP+ oxidoreductase(decarboxylating), EC 1.3.1.13
   Nicotinamide adenine dinucleotide phosphate + H+, proton + Prephenate + 0.446876 prot_standard => Nicotinamide adenine dinucleotide phosphate - reduced + 3-(4-Hydroxyphenyl)pyruvate + CO2, carbon dioxide  (chloroplast)
   Rhea 21640, 21641; KEGG R01730; MetaNetX MNXR146106
   Note: Imported from aragem model, gpr from Uniprot

24. (1S,2R)-1-C-(indol-3-yl)glycerol 3-phosphate D-glyceraldehyde-3-phosphate-lyase (reversible), EC 4.2.1.20, 4.1.2.8
   2 H+, proton + Glyceraldehyde 3-phosphate + Indole + 1095.28 prot_G00663 + 1706.79 prot_G00989 => Indoleglycerol phosphate  (chloroplast)
   Genes: ATKyr_1_3G49810 and ATKyr_1_4G34360
   Rhea 14081, 14082; KEGG R02340; MetaNetX MNXR151536

25. (1S,2R)-1-C-(indol-3-yl)glycerol 3-phosphate D-glyceraldehyde-3-phosphate-lyase, EC 4.2.1.20, 4.1.2.8
   Indoleglycerol phosphate + 494.642 prot_G00663 + 770.806 prot_G00989 => 2 H+, proton + Glyceraldehyde 3-phosphate + Indole  (chloroplast)
   Genes: ATKyr_1_3G49810 and ATKyr_1_4G34360
   Rhea 14081, 14082; KEGG R02340; MetaNetX MNXR151536

26. (1S,2R)-1-C-(indol-3-yl)glycerol 3-phosphate D-glyceraldehyde-3-phosphate-lyase (reversible), EC 4.2.1.20, 4.1.2.8
   2 H+, proton + Glyceraldehyde 3-phosphate + Indole + 1095.28 prot_G00663 + 1683.57 prot_G01372 => Indoleglycerol phosphate  (chloroplast)
   Genes: ATKyr_1_3G49810 and ATKyr_1_5G53640
   Rhea 14081, 14082; KEGG R02340; MetaNetX MNXR151536

27. (1S,2R)-1-C-(indol-3-yl)glycerol 3-phosphate D-glyceraldehyde-3-phosphate-lyase, EC 4.2.1.20, 4.1.2.8
   Indoleglycerol phosphate + 494.642 prot_G00663 + 760.323 prot_G01372 => 2 H+, proton + Glyceraldehyde 3-phosphate + Indole  (chloroplast)
   Genes: ATKyr_1_3G49810 and ATKyr_1_5G53640
   Rhea 14081, 14082; KEGG R02340; MetaNetX MNXR151536

28. N-(5-Phospho-beta-D-ribosyl)anthranilate ketol-isomerase, EC 5.3.1.24
   3 H+, proton + N-(5-Phospho-D-ribosyl)anthranilate + 0.0663312 prot_G00234 => 1-(2-Carboxyphenylamino)-1-deoxy-D-ribulose 5-phosphate  (chloroplast)
   Genes: ATKyr_1_1G36220
   Rhea 21540, 21541; KEGG R03509; MetaNetX MNXR103156

29. 1-(2-Carboxyphenylamino)-1-deoxy-D-ribulose-5-phosphate carboxy-lyase(cyclizing), EC 4.1.1.48
   1-(2-Carboxyphenylamino)-1-deoxy-D-ribulose 5-phosphate + 0.446876 prot_standard => H2O, water + Indoleglycerol phosphate + CO2, carbon dioxide  (chloroplast)
   Rhea 23476, 23477; KEGG R03508; MetaNetX MNXR145290

30. L-serine hydro-lyase [adding 1-C-(indol-3-yl)glycerol 3-phosphate; L-tryptophan and glyceraldehyde-3-phosphate-forming], EC 4.2.1.20
   Indoleglycerol phosphate + Serine + 127.782 prot_G00663 + 199.125 prot_G00989 => H2O, water + L-Tryptophan + 2 H+, proton + Glyceraldehyde 3-phosphate  (chloroplast)
   Genes: ATKyr_1_3G49810 and ATKyr_1_4G34360
   Rhea 10532, 10533; KEGG R02722; MetaNetX MNXR146414

31. N-(5-Phospho-beta-D-ribosyl)anthranilate ketol-isomerase, EC 5.3.1.24
   3 H+, proton + N-(5-Phospho-D-ribosyl)anthranilate + 0.0540662 prot_G01264 => 1-(2-Carboxyphenylamino)-1-deoxy-D-ribulose 5-phosphate  (chloroplast)
   Genes: ATKyr_1_5G14320
   Rhea 21540, 21541; KEGG R03509; MetaNetX MNXR103156

32. L-serine hydro-lyase [adding 1-C-(indol-3-yl)glycerol 3-phosphate; L-tryptophan and glyceraldehyde-3-phosphate-forming], EC 4.2.1.20
   Indoleglycerol phosphate + Serine + 127.782 prot_G00663 + 196.417 prot_G01372 => H2O, water + L-Tryptophan + 2 H+, proton + Glyceraldehyde 3-phosphate  (chloroplast)
   Genes: ATKyr_1_3G49810 and ATKyr_1_5G53640
   Rhea 10532, 10533; KEGG R02722; MetaNetX MNXR146414

33. L-serine hydro-lyase (adding indole; L-tryptophan-forming), EC 4.2.1.20
   Indole + Serine + 1095.28 prot_G00663 + 1706.79 prot_G00989 => H2O, water + L-Tryptophan  (chloroplast)
   Genes: ATKyr_1_3G49810 and ATKyr_1_4G34360
   Rhea 26434, 26435; KEGG R00674; MetaNetX MNXR146597

34. L-serine hydro-lyase (adding indole; L-tryptophan-forming), EC 4.2.1.20
   Indole + Serine + 1095.28 prot_G00663 + 1683.57 prot_G01372 => H2O, water + L-Tryptophan  (chloroplast)
   Genes: ATKyr_1_3G49810 and ATKyr_1_5G53640
   Rhea 26434, 26435; KEGG R00674; MetaNetX MNXR146597

35. N-(5-Phospho-D-ribosyl)anthranilate:pyrophosphate phosphoribosyl-transferase (reversible), EC 2.4.2.18
   Anthranilate + 5-Phosphoribosyl 1-pyrophosphate + 2.43005 prot_G01308 => Diphosphate, Pyrophosphate + N-(5-Phospho-D-ribosyl)anthranilate  (chloroplast)
   Genes: ATKyr_1_5G25640
   Rhea 11768, 11769; KEGG R01073; MetaNetX MNXR190678

36. N-(5-Phospho-D-ribosyl)anthranilate:pyrophosphate phosphoribosyl-transferase, EC 2.4.2.18
   Diphosphate, Pyrophosphate + N-(5-Phospho-D-ribosyl)anthranilate + 2.43005 prot_G01308 => Anthranilate + 5-Phosphoribosyl 1-pyrophosphate  (chloroplast)
   Genes: ATKyr_1_5G25640
   Rhea 11768, 11769; KEGG R01073; MetaNetX MNXR190678

37. Chorismate pyruvate-lyase (amino-accepting), EC 4.1.3.27
   Glutamine + Chorismate + 28.0431 prot_G00589 + 12.147 prot_G01555 + 31.7586 prot_P32068 => Pyruvate + Glutamate + H+, proton + Anthranilate  (chloroplast)
   Genes: ATKyr_1_2G30290 and ATKyr_1_5G56670 and At5g05730
   Rhea 21732, 21733; KEGG R00986; MetaNetX MNXR95843
   Note: GPR curated from Uniprot stating that this enzyme is aheterotetramer, and a phylogenetic tree from an MSA of allgenes from KEGG associated to this reaction to find out whichof the genes not manually curated in Uniprot is an isoform ofwhich manually curated subunit.

38. Chorismate pyruvatemutase, EC 5.4.99.5
   Chorismate + 2.44581e-05 prot_G00680 => Prephenate  (chloroplast)
   Genes: ATKyr_1_3G38160
   Rhea 13897, 13898; KEGG R01715; MetaNetX MNXR153200

39. L-arogenate:2-oxoglutarate aminotransferase (reversible), EC 2.6.1.57, 2.6.1.78
   Aspartate + Prephenate + 0.217949 prot_Q9SIE1 => Oxaloacetate + Arogenate  (chloroplast)
   Genes: At2g22250
   Rhea 20445, 20446; KEGG R01731; MetaNetX MNXR147400
   Note: Imported from aragem model, gpr from Uniprot

40. L-arogenate:2-oxoglutarate aminotransferase, EC 2.6.1.57, 2.6.1.78
   Oxaloacetate + Arogenate + 0.0283333 prot_Q9SIE1 => Aspartate + Prephenate  (chloroplast)
   Genes: At2g22250
   Rhea 20445, 20446; KEGG R01731; MetaNetX MNXR147400
   Note: Imported from aragem model, gpr from Uniprot

41. L-arogenate:NADP+ oxidoreductase, EC 1.3.1.78
   Nicotinamide adenine dinucleotide phosphate + Arogenate + 0.111778 prot_G00173 => Nicotinamide adenine dinucleotide phosphate - reduced + L-Tyrosine + CO2, carbon dioxide  (chloroplast)
   Genes: ATKyr_1_1G24520
   Rhea 15417, 15418; KEGG R00733; MetaNetX MNXR106659

Genes: ATKyr_1_1G17080, ATKyr_1_2G28540, ATKyr_1_3G16940, ATKyr_1_5G29430, ATKyr_1_3G49810, ATKyr_1_4G34360, ATKyr_1_5G53640, ATKyr_1_2G23420, ATKyr_1_4G39250, ATKyr_1_1G24520, ATKyr_1_5G56670, ATKyr_1_2G30290, ATKyr_1_3G51030, At5g05730, ATKyr_1_5G25640, ATKyr_1_3G38160, At2g22250, ATKyr_1_1G36220, ATKyr_1_5G14320